Reactions with no subsystem in Homo sapiens (part 76 of 94)
Subsystem of ecHuman-GEM-isozyme (HanhanXioyoge/ECOMAP), a genome-scale metabolic model of Homo sapiens. It holds 22044 reactions and 1890 genes.

17612. MAR07320_EXP_3, EC 3.2.1.113
   (alpha-D-mannosyl)5-beta-D-mannosyl-diacetylchitobiosyl-L-asparagine (protein) (C) + H2O -> (alpha-D-mannosyl)4-beta-D-mannosyl-diacetylchitobiosyl-L-asparagine (protein) + mannose  (Golgi apparatus)
   Genes: MAN1B1

17613. MAR07320_EXP_4, EC 3.2.1.113
   (alpha-D-mannosyl)5-beta-D-mannosyl-diacetylchitobiosyl-L-asparagine (protein) (C) + H2O -> (alpha-D-mannosyl)4-beta-D-mannosyl-diacetylchitobiosyl-L-asparagine (protein) + mannose  (Golgi apparatus)
   Genes: MAN1A2

17614. MAR07315_EXP_2, EC 3.2.1.113
   (alpha-D-mannosyl)6-beta-D-mannosyl-diacetylchitobiosyl-L-asparagine (protein) (A) + H2O -> (alpha-D-mannosyl)5-beta-D-mannosyl-diacetylchitobiosyl-L-asparagine (protein) (C) + mannose  (Golgi apparatus)
   Genes: MAN1C1

17615. MAR07315_EXP_3, EC 3.2.1.113
   (alpha-D-mannosyl)6-beta-D-mannosyl-diacetylchitobiosyl-L-asparagine (protein) (A) + H2O -> (alpha-D-mannosyl)5-beta-D-mannosyl-diacetylchitobiosyl-L-asparagine (protein) (C) + mannose  (Golgi apparatus)
   Genes: MAN1B1

17616. MAR07315_EXP_4, EC 3.2.1.113
   (alpha-D-mannosyl)6-beta-D-mannosyl-diacetylchitobiosyl-L-asparagine (protein) (A) + H2O -> (alpha-D-mannosyl)5-beta-D-mannosyl-diacetylchitobiosyl-L-asparagine (protein) (C) + mannose  (Golgi apparatus)
   Genes: MAN1A2

17617. MAR07310_EXP_2, EC 3.2.1.113
   (alpha-D-mannosyl)7-beta-D-mannosyl-diacetylchitobiosyl-L-asparagine, isoform A (protein) + H2O -> (alpha-D-mannosyl)6-beta-D-mannosyl-diacetylchitobiosyl-L-asparagine (protein) (A) + mannose  (Golgi apparatus)
   Genes: MAN1C1

17618. MAR07310_EXP_3, EC 3.2.1.113
   (alpha-D-mannosyl)7-beta-D-mannosyl-diacetylchitobiosyl-L-asparagine, isoform A (protein) + H2O -> (alpha-D-mannosyl)6-beta-D-mannosyl-diacetylchitobiosyl-L-asparagine (protein) (A) + mannose  (Golgi apparatus)
   Genes: MAN1B1

17619. MAR07310_EXP_4, EC 3.2.1.113
   (alpha-D-mannosyl)7-beta-D-mannosyl-diacetylchitobiosyl-L-asparagine, isoform A (protein) + H2O -> (alpha-D-mannosyl)6-beta-D-mannosyl-diacetylchitobiosyl-L-asparagine (protein) (A) + mannose  (Golgi apparatus)
   Genes: MAN1A2

17620. MAR07313_EXP_1, EC 3.2.1.113
   (alpha-D-mannosyl)7-beta-D-mannosyl-diacetylchitobiosyl-L-asparagine, isoform A (protein) + H2O -> (alpha-D-mannosyl)6-beta-D-mannosyl-diacetylchitobiosyl-L-asparagine (protein) (C) + mannose  (Golgi apparatus)
   Genes: MAN1A1

17621. MAR07319_EXP_1, EC 3.2.1.113
   (alpha-D-mannosyl)6-beta-D-mannosyl-diacetylchitobiosyl-L-asparagine (protein) (C) + H2O -> (alpha-D-mannosyl)5-beta-D-mannosyl-diacetylchitobiosyl-L-asparagine (protein) (C) + mannose  (Golgi apparatus)
   Genes: MAN1A1

17622. MAR07319_EXP_2, EC 3.2.1.113
   (alpha-D-mannosyl)6-beta-D-mannosyl-diacetylchitobiosyl-L-asparagine (protein) (C) + H2O -> (alpha-D-mannosyl)5-beta-D-mannosyl-diacetylchitobiosyl-L-asparagine (protein) (C) + mannose  (Golgi apparatus)
   Genes: MAN1C1

17623. MAR07319_EXP_3, EC 3.2.1.113
   (alpha-D-mannosyl)6-beta-D-mannosyl-diacetylchitobiosyl-L-asparagine (protein) (C) + H2O -> (alpha-D-mannosyl)5-beta-D-mannosyl-diacetylchitobiosyl-L-asparagine (protein) (C) + mannose  (Golgi apparatus)
   Genes: MAN1B1

17624. MAR07319_EXP_4, EC 3.2.1.113
   (alpha-D-mannosyl)6-beta-D-mannosyl-diacetylchitobiosyl-L-asparagine (protein) (C) + H2O -> (alpha-D-mannosyl)5-beta-D-mannosyl-diacetylchitobiosyl-L-asparagine (protein) (C) + mannose  (Golgi apparatus)
   Genes: MAN1A2

17625. MAR07313_EXP_2, EC 3.2.1.113
   (alpha-D-mannosyl)7-beta-D-mannosyl-diacetylchitobiosyl-L-asparagine, isoform A (protein) + H2O -> (alpha-D-mannosyl)6-beta-D-mannosyl-diacetylchitobiosyl-L-asparagine (protein) (C) + mannose  (Golgi apparatus)
   Genes: MAN1C1

17626. MAR07313_EXP_3, EC 3.2.1.113
   (alpha-D-mannosyl)7-beta-D-mannosyl-diacetylchitobiosyl-L-asparagine, isoform A (protein) + H2O -> (alpha-D-mannosyl)6-beta-D-mannosyl-diacetylchitobiosyl-L-asparagine (protein) (C) + mannose  (Golgi apparatus)
   Genes: MAN1B1

17627. MAR07313_EXP_4, EC 3.2.1.113
   (alpha-D-mannosyl)7-beta-D-mannosyl-diacetylchitobiosyl-L-asparagine, isoform A (protein) + H2O -> (alpha-D-mannosyl)6-beta-D-mannosyl-diacetylchitobiosyl-L-asparagine (protein) (C) + mannose  (Golgi apparatus)
   Genes: MAN1A2

17628. UDP-alpha-D-galactose:D-glucose 4-beta-D-galactosyltransferase, EC 2.4.1.22
   glucose + UDP-galactose -> H+ + lactose + UDP  (Golgi apparatus)
   Genes: B4GALT1

17629. UDP-alpha-D-galactose:D-glucose 4-beta-D-galactosyltransferase, EC 2.4.1.22
   glucose + UDP-galactose -> H+ + lactose + UDP  (Golgi apparatus)
   Genes: B4GALT2

17630. UDP-alpha-D-galactose:D-glucose 4-beta-D-galactosyltransferase, EC 2.4.1.22
   glucose + UDP-galactose -> H+ + lactose + UDP  (Golgi apparatus)
   Genes: LALBA

17631. MAR07302
   (alpha-D-Glucosyl)2-(alpha-D-mannosyl)8-beta-D-mannosyl-diacetylchitobiosyl-L-asparagine (protein) + 3 H2O -> (alpha-D-mannosyl)7-beta-D-mannosyl-diacetylchitobiosyl-L-asparagine, isoform A (protein) + 2 glucose + mannose  (Golgi apparatus)

17632. MAR07303
   (alpha-D-Glucosyl)-(alpha-D-mannosyl)8-beta-D-mannosyl-diacetylchitobiosyl-L-asparagine (protein) + 2 H2O -> (alpha-D-mannosyl)7-beta-D-mannosyl-diacetylchitobiosyl-L-asparagine, isoform A (protein) + glucose + mannose  (Golgi apparatus)

17633. MAR07304
   glucosyl-(alpha-D-mannosyl)7-beta-D-mannosyl-diacetylchitobiosyl-L-asparagine, isoform C (protein) + 2 H2O -> (alpha-D-mannosyl)6-beta-D-mannosyl-diacetylchitobiosyl-L-asparagine (protein) (C) + glucose + mannose  (Golgi apparatus)

17634. MAR07305
   glucosyl-(alpha-D-mannosyl)7-beta-D-mannosyl-diacetylchitobiosyl-L-asparagine, isoform B (protein) + 2 H2O -> (alpha-D-mannosyl)6-beta-D-mannosyl-diacetylchitobiosyl-L-asparagine (protein) (B2) + glucose + mannose  (Golgi apparatus)

17635. MAR07317_EXP_1, EC 3.2.1.113
   (alpha-D-mannosyl)6-beta-D-mannosyl-diacetylchitobiosyl-L-asparagine (protein) (B2) + H2O -> (alpha-D-mannosyl)5-beta-D-mannosyl-diacetylchitobiosyl-L-asparagine (protein) (B1) + mannose  (Golgi apparatus)
   Genes: MAN1A1

17636. MAR07321_EXP_1, EC 3.2.1.113
   (alpha-D-mannosyl)5-beta-D-mannosyl-diacetylchitobiosyl-L-asparagine (protein) (B1) + H2O -> (alpha-D-mannosyl)4-beta-D-mannosyl-diacetylchitobiosyl-L-asparagine (protein) + mannose  (Golgi apparatus)
   Genes: MAN1A1

17637. MAR07321_EXP_2, EC 3.2.1.113
   (alpha-D-mannosyl)5-beta-D-mannosyl-diacetylchitobiosyl-L-asparagine (protein) (B1) + H2O -> (alpha-D-mannosyl)4-beta-D-mannosyl-diacetylchitobiosyl-L-asparagine (protein) + mannose  (Golgi apparatus)
   Genes: MAN1C1

17638. MAR07321_EXP_3, EC 3.2.1.113
   (alpha-D-mannosyl)5-beta-D-mannosyl-diacetylchitobiosyl-L-asparagine (protein) (B1) + H2O -> (alpha-D-mannosyl)4-beta-D-mannosyl-diacetylchitobiosyl-L-asparagine (protein) + mannose  (Golgi apparatus)
   Genes: MAN1B1

17639. MAR07321_EXP_4, EC 3.2.1.113
   (alpha-D-mannosyl)5-beta-D-mannosyl-diacetylchitobiosyl-L-asparagine (protein) (B1) + H2O -> (alpha-D-mannosyl)4-beta-D-mannosyl-diacetylchitobiosyl-L-asparagine (protein) + mannose  (Golgi apparatus)
   Genes: MAN1A2

17640. MAR07317_EXP_2, EC 3.2.1.113
   (alpha-D-mannosyl)6-beta-D-mannosyl-diacetylchitobiosyl-L-asparagine (protein) (B2) + H2O -> (alpha-D-mannosyl)5-beta-D-mannosyl-diacetylchitobiosyl-L-asparagine (protein) (B1) + mannose  (Golgi apparatus)
   Genes: MAN1C1

17641. MAR07317_EXP_3, EC 3.2.1.113
   (alpha-D-mannosyl)6-beta-D-mannosyl-diacetylchitobiosyl-L-asparagine (protein) (B2) + H2O -> (alpha-D-mannosyl)5-beta-D-mannosyl-diacetylchitobiosyl-L-asparagine (protein) (B1) + mannose  (Golgi apparatus)
   Genes: MAN1B1

17642. MAR07317_EXP_4, EC 3.2.1.113
   (alpha-D-mannosyl)6-beta-D-mannosyl-diacetylchitobiosyl-L-asparagine (protein) (B2) + H2O -> (alpha-D-mannosyl)5-beta-D-mannosyl-diacetylchitobiosyl-L-asparagine (protein) (B1) + mannose  (Golgi apparatus)
   Genes: MAN1A2

17643. MAR07318_EXP_1, EC 3.2.1.113
   (alpha-D-mannosyl)6-beta-D-mannosyl-diacetylchitobiosyl-L-asparagine (protein) (B2) + H2O -> (alpha-D-mannosyl)5-beta-D-mannosyl-diacetylchitobiosyl-L-asparagine (protein) (B2) + mannose  (Golgi apparatus)
   Genes: MAN1A1

17644. MAR07322_EXP_1, EC 3.2.1.113
   (alpha-D-mannosyl)5-beta-D-mannosyl-diacetylchitobiosyl-L-asparagine (protein) (B2) + H2O -> (alpha-D-mannosyl)4-beta-D-mannosyl-diacetylchitobiosyl-L-asparagine (protein) + mannose  (Golgi apparatus)
   Genes: MAN1A1

17645. MAR07322_EXP_2, EC 3.2.1.113
   (alpha-D-mannosyl)5-beta-D-mannosyl-diacetylchitobiosyl-L-asparagine (protein) (B2) + H2O -> (alpha-D-mannosyl)4-beta-D-mannosyl-diacetylchitobiosyl-L-asparagine (protein) + mannose  (Golgi apparatus)
   Genes: MAN1C1

17646. MAR07322_EXP_3, EC 3.2.1.113
   (alpha-D-mannosyl)5-beta-D-mannosyl-diacetylchitobiosyl-L-asparagine (protein) (B2) + H2O -> (alpha-D-mannosyl)4-beta-D-mannosyl-diacetylchitobiosyl-L-asparagine (protein) + mannose  (Golgi apparatus)
   Genes: MAN1B1

17647. MAR07322_EXP_4, EC 3.2.1.113
   (alpha-D-mannosyl)5-beta-D-mannosyl-diacetylchitobiosyl-L-asparagine (protein) (B2) + H2O -> (alpha-D-mannosyl)4-beta-D-mannosyl-diacetylchitobiosyl-L-asparagine (protein) + mannose  (Golgi apparatus)
   Genes: MAN1A2

17648. MAR07318_EXP_2, EC 3.2.1.113
   (alpha-D-mannosyl)6-beta-D-mannosyl-diacetylchitobiosyl-L-asparagine (protein) (B2) + H2O -> (alpha-D-mannosyl)5-beta-D-mannosyl-diacetylchitobiosyl-L-asparagine (protein) (B2) + mannose  (Golgi apparatus)
   Genes: MAN1C1

17649. MAR07318_EXP_3, EC 3.2.1.113
   (alpha-D-mannosyl)6-beta-D-mannosyl-diacetylchitobiosyl-L-asparagine (protein) (B2) + H2O -> (alpha-D-mannosyl)5-beta-D-mannosyl-diacetylchitobiosyl-L-asparagine (protein) (B2) + mannose  (Golgi apparatus)
   Genes: MAN1B1

17650. MAR07318_EXP_4, EC 3.2.1.113
   (alpha-D-mannosyl)6-beta-D-mannosyl-diacetylchitobiosyl-L-asparagine (protein) (B2) + H2O -> (alpha-D-mannosyl)5-beta-D-mannosyl-diacetylchitobiosyl-L-asparagine (protein) (B2) + mannose  (Golgi apparatus)
   Genes: MAN1A2

17651. MAR07306
   glucosyl-(alpha-D-mannosyl)6-beta-D-mannosyl-diacetylchitobiosyl-L-asparagine (protein) + 2 H2O -> (alpha-D-mannosyl)5-beta-D-mannosyl-diacetylchitobiosyl-L-asparagine (protein) (B1) + glucose + mannose  (Golgi apparatus)

17652. MAR07308_EXP_1, EC 3.2.1.113
   (alpha-D-mannosyl)8-beta-D-mannosyl-diacetylchitobiosyl-L-asparagine (protein) + H2O -> (alpha-D-mannosyl)7-beta-D-mannosyl-diacetylchitobiosyl-L-asparagine, isoform A (protein) + mannose  (Golgi apparatus)
   Genes: MAN1A1

17653. MAR07308_EXP_2, EC 3.2.1.113
   (alpha-D-mannosyl)8-beta-D-mannosyl-diacetylchitobiosyl-L-asparagine (protein) + H2O -> (alpha-D-mannosyl)7-beta-D-mannosyl-diacetylchitobiosyl-L-asparagine, isoform A (protein) + mannose  (Golgi apparatus)
   Genes: MAN1C1

17654. MAR07308_EXP_3, EC 3.2.1.113
   (alpha-D-mannosyl)8-beta-D-mannosyl-diacetylchitobiosyl-L-asparagine (protein) + H2O -> (alpha-D-mannosyl)7-beta-D-mannosyl-diacetylchitobiosyl-L-asparagine, isoform A (protein) + mannose  (Golgi apparatus)
   Genes: MAN1B1

17655. MAR07308_EXP_4, EC 3.2.1.113
   (alpha-D-mannosyl)8-beta-D-mannosyl-diacetylchitobiosyl-L-asparagine (protein) + H2O -> (alpha-D-mannosyl)7-beta-D-mannosyl-diacetylchitobiosyl-L-asparagine, isoform A (protein) + mannose  (Golgi apparatus)
   Genes: MAN1A2

17656. MAR07309_EXP_1, EC 3.2.1.113
   (alpha-D-mannosyl)8-beta-D-mannosyl-diacetylchitobiosyl-L-asparagine (protein) + H2O -> (alpha-D-mannosyl)7-beta-D-mannosyl-diacetylchitobiosyl-L-asparagine, isoform C (protein) + mannose  (Golgi apparatus)
   Genes: MAN1A1

17657. MAR07314_EXP_1, EC 3.2.1.113
   (alpha-D-mannosyl)7-beta-D-mannosyl-diacetylchitobiosyl-L-asparagine, isoform C (protein) + H2O -> (alpha-D-mannosyl)6-beta-D-mannosyl-diacetylchitobiosyl-L-asparagine (protein) (C) + mannose  (Golgi apparatus)
   Genes: MAN1A1

17658. MAR07314_EXP_2, EC 3.2.1.113
   (alpha-D-mannosyl)7-beta-D-mannosyl-diacetylchitobiosyl-L-asparagine, isoform C (protein) + H2O -> (alpha-D-mannosyl)6-beta-D-mannosyl-diacetylchitobiosyl-L-asparagine (protein) (C) + mannose  (Golgi apparatus)
   Genes: MAN1C1

17659. MAR07314_EXP_3, EC 3.2.1.113
   (alpha-D-mannosyl)7-beta-D-mannosyl-diacetylchitobiosyl-L-asparagine, isoform C (protein) + H2O -> (alpha-D-mannosyl)6-beta-D-mannosyl-diacetylchitobiosyl-L-asparagine (protein) (C) + mannose  (Golgi apparatus)
   Genes: MAN1B1

17660. MAR07314_EXP_4, EC 3.2.1.113
   (alpha-D-mannosyl)7-beta-D-mannosyl-diacetylchitobiosyl-L-asparagine, isoform C (protein) + H2O -> (alpha-D-mannosyl)6-beta-D-mannosyl-diacetylchitobiosyl-L-asparagine (protein) (C) + mannose  (Golgi apparatus)
   Genes: MAN1A2

17661. MAR07309_EXP_2, EC 3.2.1.113
   (alpha-D-mannosyl)8-beta-D-mannosyl-diacetylchitobiosyl-L-asparagine (protein) + H2O -> (alpha-D-mannosyl)7-beta-D-mannosyl-diacetylchitobiosyl-L-asparagine, isoform C (protein) + mannose  (Golgi apparatus)
   Genes: MAN1C1

17662. MAR07309_EXP_3, EC 3.2.1.113
   (alpha-D-mannosyl)8-beta-D-mannosyl-diacetylchitobiosyl-L-asparagine (protein) + H2O -> (alpha-D-mannosyl)7-beta-D-mannosyl-diacetylchitobiosyl-L-asparagine, isoform C (protein) + mannose  (Golgi apparatus)
   Genes: MAN1B1

17663. MAR07309_EXP_4, EC 3.2.1.113
   (alpha-D-mannosyl)8-beta-D-mannosyl-diacetylchitobiosyl-L-asparagine (protein) + H2O -> (alpha-D-mannosyl)7-beta-D-mannosyl-diacetylchitobiosyl-L-asparagine, isoform C (protein) + mannose  (Golgi apparatus)
   Genes: MAN1A2

17664. MAR07311_EXP_1, EC 3.2.1.113
   (alpha-D-mannosyl)7-beta-D-mannosyl-diacetylchitobiosyl-L-asparagine, isoform B (protein) + H2O -> (alpha-D-mannosyl)6-beta-D-mannosyl-diacetylchitobiosyl-L-asparagine (protein) (B1) + mannose  (Golgi apparatus)
   Genes: MAN1A1

17665. MAR07316_EXP_1, EC 3.2.1.113
   (alpha-D-mannosyl)6-beta-D-mannosyl-diacetylchitobiosyl-L-asparagine (protein) (B1) + H2O -> (alpha-D-mannosyl)5-beta-D-mannosyl-diacetylchitobiosyl-L-asparagine (protein) (B1) + mannose  (Golgi apparatus)
   Genes: MAN1A1

17666. MAR07316_EXP_2, EC 3.2.1.113
   (alpha-D-mannosyl)6-beta-D-mannosyl-diacetylchitobiosyl-L-asparagine (protein) (B1) + H2O -> (alpha-D-mannosyl)5-beta-D-mannosyl-diacetylchitobiosyl-L-asparagine (protein) (B1) + mannose  (Golgi apparatus)
   Genes: MAN1C1

17667. MAR07316_EXP_3, EC 3.2.1.113
   (alpha-D-mannosyl)6-beta-D-mannosyl-diacetylchitobiosyl-L-asparagine (protein) (B1) + H2O -> (alpha-D-mannosyl)5-beta-D-mannosyl-diacetylchitobiosyl-L-asparagine (protein) (B1) + mannose  (Golgi apparatus)
   Genes: MAN1B1

17668. MAR07316_EXP_4, EC 3.2.1.113
   (alpha-D-mannosyl)6-beta-D-mannosyl-diacetylchitobiosyl-L-asparagine (protein) (B1) + H2O -> (alpha-D-mannosyl)5-beta-D-mannosyl-diacetylchitobiosyl-L-asparagine (protein) (B1) + mannose  (Golgi apparatus)
   Genes: MAN1A2

17669. MAR07311_EXP_2, EC 3.2.1.113
   (alpha-D-mannosyl)7-beta-D-mannosyl-diacetylchitobiosyl-L-asparagine, isoform B (protein) + H2O -> (alpha-D-mannosyl)6-beta-D-mannosyl-diacetylchitobiosyl-L-asparagine (protein) (B1) + mannose  (Golgi apparatus)
   Genes: MAN1C1

17670. MAR07311_EXP_3, EC 3.2.1.113
   (alpha-D-mannosyl)7-beta-D-mannosyl-diacetylchitobiosyl-L-asparagine, isoform B (protein) + H2O -> (alpha-D-mannosyl)6-beta-D-mannosyl-diacetylchitobiosyl-L-asparagine (protein) (B1) + mannose  (Golgi apparatus)
   Genes: MAN1B1

17671. MAR07311_EXP_4, EC 3.2.1.113
   (alpha-D-mannosyl)7-beta-D-mannosyl-diacetylchitobiosyl-L-asparagine, isoform B (protein) + H2O -> (alpha-D-mannosyl)6-beta-D-mannosyl-diacetylchitobiosyl-L-asparagine (protein) (B1) + mannose  (Golgi apparatus)
   Genes: MAN1A2

17672. MAR07312_EXP_1, EC 3.2.1.113
   (alpha-D-mannosyl)7-beta-D-mannosyl-diacetylchitobiosyl-L-asparagine, isoform B (protein) + H2O -> (alpha-D-mannosyl)6-beta-D-mannosyl-diacetylchitobiosyl-L-asparagine (protein) (B2) + mannose  (Golgi apparatus)
   Genes: MAN1A1

17673. MAR07312_EXP_2, EC 3.2.1.113
   (alpha-D-mannosyl)7-beta-D-mannosyl-diacetylchitobiosyl-L-asparagine, isoform B (protein) + H2O -> (alpha-D-mannosyl)6-beta-D-mannosyl-diacetylchitobiosyl-L-asparagine (protein) (B2) + mannose  (Golgi apparatus)
   Genes: MAN1C1

17674. MAR07312_EXP_3, EC 3.2.1.113
   (alpha-D-mannosyl)7-beta-D-mannosyl-diacetylchitobiosyl-L-asparagine, isoform B (protein) + H2O -> (alpha-D-mannosyl)6-beta-D-mannosyl-diacetylchitobiosyl-L-asparagine (protein) (B2) + mannose  (Golgi apparatus)
   Genes: MAN1B1

17675. MAR07312_EXP_4, EC 3.2.1.113
   (alpha-D-mannosyl)7-beta-D-mannosyl-diacetylchitobiosyl-L-asparagine, isoform B (protein) + H2O -> (alpha-D-mannosyl)6-beta-D-mannosyl-diacetylchitobiosyl-L-asparagine (protein) (B2) + mannose  (Golgi apparatus)
   Genes: MAN1A2

17676. MAR07373_EXP_1, EC 3.2.1.51
   H2O + keratan sulfate I -> 6-deoxy-L-galactose + keratan sulfate I, degradation product 1  (extracellular)
   Genes: FUCA2

17677. MAR07373_EXP_2, EC 3.2.1.51
   H2O + keratan sulfate I -> 6-deoxy-L-galactose + keratan sulfate I, degradation product 1  (extracellular)
   Genes: FUCA1

17678. MAR07375_EXP_1, EC 3.2.1.51
   H2O + keratan sulfate I -> 6-deoxy-L-galactose + keratan sulfate I, degradation product 1  (lysosome)
   Genes: FUCA2

17679. MAR07376, EC 3.5.1.26
   H2O + keratan sulfate I, degradation product 1 -> [protein]-L-asparagine + keratan sulfate I, degradation product 2  (lysosome)
   Genes: AGA

17680. MAR07377, EC 3.2.1.96
   H2O + keratan sulfate I, degradation product 2 -> keratan sulfate I, degradation product 3 + N-acetylglucosamine  (lysosome)
   Genes: ENGASE

17681. MAR07378, EC 3.1.6.4, 3.2.1.18, 3.2.1.23, 3.4.16.5
   H2O + keratan sulfate I, degradation product 3 -> keratan sulfate I, degradation product 4 + N-acetylneuraminate  (lysosome)
   Genes: CTSA and GALNS and GLB1 and NEU1

17682. MAR07379, EC 3.1.6.4, 3.2.1.18, 3.2.1.23, 3.4.16.5
   H2O + keratan sulfate I, degradation product 4 -> H+ + keratan sulfate I, degradation product 5 + sulfate  (lysosome)
   Genes: CTSA and GALNS and GLB1 and NEU1

17683. MAR07380, EC 3.1.6.4, 3.2.1.18, 3.2.1.23, 3.4.16.5
   2 H2O + keratan sulfate I, degradation product 5 -> 2 galactose + keratan sulfate I, degradation product 6  (lysosome)
   Genes: CTSA and GALNS and GLB1 and NEU1

17684. MAR07381, EC 3.1.6.14
   H2O + keratan sulfate I, degradation product 6 -> H+ + keratan sulfate I, degradation product 7 + sulfate  (lysosome)
   Genes: GNS

17685. MAR07383_EXP_1, EC 3.2.1.52
   2 H2O + keratan sulfate I, degradation product 7 -> keratan sulfate I, degradation product 8 + 2 N-acetylglucosamine  (lysosome)
   Genes: HEXB

17686. MAR07384, EC 3.1.6.4, 3.2.1.18, 3.2.1.23, 3.4.16.5
   H2O + keratan sulfate I, degradation product 8 -> galactose + keratan sulfate I, degradation product 9  (lysosome)
   Genes: CTSA and GALNS and GLB1 and NEU1

17687. MAR07385, EC 3.1.6.14
   H2O + keratan sulfate I, degradation product 9 -> H+ + keratan sulfate I, degradation product 10 + sulfate  (lysosome)
   Genes: GNS

17688. MAR07386_EXP_1, EC 3.2.1.52
   H2O + keratan sulfate I, degradation product 10 -> keratan sulfate I, degradation product 11 + N-acetylglucosamine  (lysosome)
   Genes: HEXB

17689. MAR07388, EC 3.1.6.4, 3.2.1.18, 3.2.1.23, 3.4.16.5
   H2O + keratan sulfate I, degradation product 11 -> galactose + keratan sulfate I, degradation product 12  (lysosome)
   Genes: CTSA and GALNS and GLB1 and NEU1

17690. MAR07389, EC 3.1.6.14
   H2O + keratan sulfate I, degradation product 12 -> H+ + keratan sulfate I, degradation product 13 + sulfate  (lysosome)
   Genes: GNS

17691. MAR07390_EXP_1, EC 3.2.1.52
   H2O + keratan sulfate I, degradation product 13 -> keratan sulfate I, degradation product 14 + N-acetylglucosamine  (lysosome)
   Genes: HEXB

17692. MAR07392, EC 3.1.6.4, 3.2.1.18, 3.2.1.23, 3.4.16.5
   H2O + keratan sulfate I, degradation product 14 -> galactose + keratan sulfate I, degradation product 15  (lysosome)
   Genes: CTSA and GALNS and GLB1 and NEU1

17693. MAR07393, EC 3.1.6.14
   H2O + keratan sulfate I, degradation product 15 -> H+ + keratan sulfate I, degradation product 16 + sulfate  (lysosome)
   Genes: GNS

17694. MAR07394_EXP_1, EC 3.2.1.52
   H2O + keratan sulfate I, degradation product 16 -> keratan sulfate I, degradation product 17 + N-acetylglucosamine  (lysosome)
   Genes: HEXB

17695. MAR07396, EC 3.1.6.4, 3.2.1.18, 3.2.1.23, 3.4.16.5
   H2O + keratan sulfate I, degradation product 17 -> galactose + keratan sulfate I, degradation product 18  (lysosome)
   Genes: CTSA and GALNS and GLB1 and NEU1

17696. MAR07397, EC 3.1.6.14
   H2O + keratan sulfate I, degradation product 18 -> H+ + keratan sulfate I, degradation product 19 + sulfate  (lysosome)
   Genes: GNS

17697. MAR07399_EXP_1, EC 3.2.1.52
   H2O + keratan sulfate I, degradation product 19 -> keratan sulfate I, degradation product 20 + N-acetylglucosamine  (lysosome)
   Genes: HEXB

17698. MAR07400, EC 3.1.6.4, 3.2.1.18, 3.2.1.23, 3.4.16.5
   H2O + keratan sulfate I, degradation product 20 -> galactose + keratan sulfate I, degradation product 21  (lysosome)
   Genes: CTSA and GALNS and GLB1 and NEU1

17699. MAR07401, EC 3.1.6.14
   H2O + keratan sulfate I, degradation product 21 -> H+ + keratan sulfate I, degradation product 22 + sulfate  (lysosome)
   Genes: GNS

17700. MAR07402_EXP_1, EC 3.2.1.52
   H2O + keratan sulfate I, degradation product 22 -> keratan sulfate I, degradation product 23 + N-acetylglucosamine  (lysosome)
   Genes: HEXB

17701. MAR07404, EC 3.1.6.4, 3.2.1.18, 3.2.1.23, 3.4.16.5
   H2O + keratan sulfate I, degradation product 23 -> galactose + keratan sulfate I, degradation product 24  (lysosome)
   Genes: CTSA and GALNS and GLB1 and NEU1

17702. MAR07405, EC 3.1.6.14
   H2O + keratan sulfate I, degradation product 24 -> H+ + keratan sulfate I, degradation product 25 + sulfate  (lysosome)
   Genes: GNS

17703. MAR07406_EXP_1, EC 3.2.1.52
   H2O + keratan sulfate I, degradation product 25 -> keratan sulfate I, degradation product 26 + N-acetylglucosamine  (lysosome)
   Genes: HEXB

17704. MAR07408, EC 3.1.6.4, 3.2.1.18, 3.2.1.23, 3.4.16.5
   H2O + keratan sulfate I, degradation product 26 -> galactose + keratan sulfate I, degradation product 27  (lysosome)
   Genes: CTSA and GALNS and GLB1 and NEU1

17705. MAR07409, EC 3.1.6.14
   H2O + keratan sulfate I, degradation product 27 -> H+ + keratan sulfate I, degradation product 28 + sulfate  (lysosome)
   Genes: GNS

17706. MAR07410_EXP_1, EC 3.2.1.52
   H2O + keratan sulfate I, degradation product 28 -> keratan sulfate I, degradation product 29 + N-acetylglucosamine  (lysosome)
   Genes: HEXB

17707. MAR07412, EC 3.1.6.4, 3.2.1.18, 3.2.1.23, 3.4.16.5
   H2O + keratan sulfate I, degradation product 29 -> galactose + keratan sulfate I, degradation product 30  (lysosome)
   Genes: CTSA and GALNS and GLB1 and NEU1

17708. MAR07413, EC 3.1.6.14
   H2O + keratan sulfate I, degradation product 30 -> H+ + keratan sulfate I, degradation product 31 + sulfate  (lysosome)
   Genes: GNS

17709. MAR07414_EXP_1, EC 3.2.1.52
   H2O + keratan sulfate I, degradation product 31 -> keratan sulfate I, degradation product 32 + N-acetylglucosamine  (lysosome)
   Genes: HEXB

17710. MAR07416, EC 3.1.6.4, 3.2.1.18, 3.2.1.23, 3.4.16.5
   H2O + keratan sulfate I, degradation product 32 -> galactose + keratan sulfate I, degradation product 33  (lysosome)
   Genes: CTSA and GALNS and GLB1 and NEU1

17711. MAR07417, EC 3.1.6.14
   H2O + keratan sulfate I, degradation product 33 -> H+ + keratan sulfate I, degradation product 34 + sulfate  (lysosome)
   Genes: GNS

17712. MAR07419_EXP_1, EC 3.2.1.52
   H2O + keratan sulfate I, degradation product 34 -> keratan sulfate I, degradation product 35 + N-acetylglucosamine  (lysosome)
   Genes: HEXB

17713. MAR07420, EC 3.1.6.4, 3.2.1.18, 3.2.1.23, 3.4.16.5
   H2O + keratan sulfate I, degradation product 35 -> galactose + keratan sulfate I, degradation product 36  (lysosome)
   Genes: CTSA and GALNS and GLB1 and NEU1

17714. MAR07421, EC 3.1.6.14
   H2O + keratan sulfate I, degradation product 36 -> H+ + keratan sulfate I, degradation product 37 + sulfate  (lysosome)
   Genes: GNS

17715. MAR07422_EXP_1, EC 3.2.1.52
   H2O + keratan sulfate I, degradation product 37 -> keratan sulfate I, degradation product 38 + N-acetylglucosamine  (lysosome)
   Genes: HEXB

17716. MAR07424, EC 3.1.6.4, 3.2.1.18, 3.2.1.23, 3.4.16.5
   H2O + keratan sulfate I, degradation product 38 -> galactose + keratan sulfate I, degradation product 39  (lysosome)
   Genes: CTSA and GALNS and GLB1 and NEU1

17717. MAR07425_EXP_1, EC 3.2.1.52
   H2O + keratan sulfate I, degradation product 39 -> keratan sulfate I, degradation product 40 + N-acetylglucosamine  (lysosome)
   Genes: HEXB

17718. MAR07426, EC 3.1.6.4, 3.2.1.18, 3.2.1.23, 3.4.16.5
   H2O + keratan sulfate I, degradation product 40 -> galactose + keratan sulfate I, degradation product 41  (lysosome)
   Genes: CTSA and GALNS and GLB1 and NEU1

17719. MAR07427_EXP_1, EC 3.2.1.52
   H2O + keratan sulfate I, degradation product 41 -> (alpha-D-mannosyl)2-beta-D-mannosyl-N-acetylglucosamine + N-acetylglucosamine  (lysosome)
   Genes: HEXB

17720. MAR07428_EXP_1, EC 3.2.1.24
   (alpha-D-mannosyl)2-beta-D-mannosyl-N-acetylglucosamine + 2 H2O -> beta-1,4-mannose-N-acetylglucosamine + 2 mannose  (lysosome)
   Genes: MAN2B2

17721. MAR07429, EC 3.2.1.25
   beta-1,4-mannose-N-acetylglucosamine + H2O -> mannose + N-acetylglucosamine  (lysosome)
   Genes: MANBA

17722. MAR07428_EXP_2, EC 3.2.1.24
   (alpha-D-mannosyl)2-beta-D-mannosyl-N-acetylglucosamine + 2 H2O -> beta-1,4-mannose-N-acetylglucosamine + 2 mannose  (lysosome)
   Genes: MAN2B1

17723. MAR07428_EXP_3, EC 3.2.1.24
   (alpha-D-mannosyl)2-beta-D-mannosyl-N-acetylglucosamine + 2 H2O -> beta-1,4-mannose-N-acetylglucosamine + 2 mannose  (lysosome)
   Genes: MAN2C1

17724. MAR07427_EXP_2, EC 3.2.1.52
   H2O + keratan sulfate I, degradation product 41 -> (alpha-D-mannosyl)2-beta-D-mannosyl-N-acetylglucosamine + N-acetylglucosamine  (lysosome)
   Genes: HEXD

17725. MAR07427_EXP_3, EC 3.2.1.52
   H2O + keratan sulfate I, degradation product 41 -> (alpha-D-mannosyl)2-beta-D-mannosyl-N-acetylglucosamine + N-acetylglucosamine  (lysosome)
   Genes: HEXA

17726. MAR07425_EXP_2, EC 3.2.1.52
   H2O + keratan sulfate I, degradation product 39 -> keratan sulfate I, degradation product 40 + N-acetylglucosamine  (lysosome)
   Genes: HEXD

17727. MAR07425_EXP_3, EC 3.2.1.52
   H2O + keratan sulfate I, degradation product 39 -> keratan sulfate I, degradation product 40 + N-acetylglucosamine  (lysosome)
   Genes: HEXA

17728. MAR07422_EXP_2, EC 3.2.1.52
   H2O + keratan sulfate I, degradation product 37 -> keratan sulfate I, degradation product 38 + N-acetylglucosamine  (lysosome)
   Genes: HEXD

17729. MAR07422_EXP_3, EC 3.2.1.52
   H2O + keratan sulfate I, degradation product 37 -> keratan sulfate I, degradation product 38 + N-acetylglucosamine  (lysosome)
   Genes: HEXA

17730. MAR07423_EXP_1, EC 3.2.1.52
   2 H2O + keratan sulfate I, degradation product 36 -> H+ + keratan sulfate I, degradation product 38 + N-acetylglucosamine + sulfate  (lysosome)
   Genes: HEXB

17731. MAR07423_EXP_2, EC 3.2.1.52
   2 H2O + keratan sulfate I, degradation product 36 -> H+ + keratan sulfate I, degradation product 38 + N-acetylglucosamine + sulfate  (lysosome)
   Genes: HEXD

17732. MAR07423_EXP_3, EC 3.2.1.52
   2 H2O + keratan sulfate I, degradation product 36 -> H+ + keratan sulfate I, degradation product 38 + N-acetylglucosamine + sulfate  (lysosome)
   Genes: HEXA

17733. MAR07419_EXP_2, EC 3.2.1.52
   H2O + keratan sulfate I, degradation product 34 -> keratan sulfate I, degradation product 35 + N-acetylglucosamine  (lysosome)
   Genes: HEXD

17734. MAR07419_EXP_3, EC 3.2.1.52
   H2O + keratan sulfate I, degradation product 34 -> keratan sulfate I, degradation product 35 + N-acetylglucosamine  (lysosome)
   Genes: HEXA

17735. MAR07418_EXP_1, EC 3.2.1.52
   2 H2O + keratan sulfate I, degradation product 33 -> H+ + keratan sulfate I, degradation product 35 + N-acetylglucosamine + sulfate  (lysosome)
   Genes: HEXB

17736. MAR07418_EXP_2, EC 3.2.1.52
   2 H2O + keratan sulfate I, degradation product 33 -> H+ + keratan sulfate I, degradation product 35 + N-acetylglucosamine + sulfate  (lysosome)
   Genes: HEXD

17737. MAR07418_EXP_3, EC 3.2.1.52
   2 H2O + keratan sulfate I, degradation product 33 -> H+ + keratan sulfate I, degradation product 35 + N-acetylglucosamine + sulfate  (lysosome)
   Genes: HEXA

17738. MAR07414_EXP_2, EC 3.2.1.52
   H2O + keratan sulfate I, degradation product 31 -> keratan sulfate I, degradation product 32 + N-acetylglucosamine  (lysosome)
   Genes: HEXD

17739. MAR07414_EXP_3, EC 3.2.1.52
   H2O + keratan sulfate I, degradation product 31 -> keratan sulfate I, degradation product 32 + N-acetylglucosamine  (lysosome)
   Genes: HEXA

17740. MAR07415_EXP_1, EC 3.2.1.52
   2 H2O + keratan sulfate I, degradation product 30 -> H+ + keratan sulfate I, degradation product 32 + N-acetylglucosamine + sulfate  (lysosome)
   Genes: HEXB

17741. MAR07415_EXP_2, EC 3.2.1.52
   2 H2O + keratan sulfate I, degradation product 30 -> H+ + keratan sulfate I, degradation product 32 + N-acetylglucosamine + sulfate  (lysosome)
   Genes: HEXD

17742. MAR07415_EXP_3, EC 3.2.1.52
   2 H2O + keratan sulfate I, degradation product 30 -> H+ + keratan sulfate I, degradation product 32 + N-acetylglucosamine + sulfate  (lysosome)
   Genes: HEXA

17743. MAR07410_EXP_2, EC 3.2.1.52
   H2O + keratan sulfate I, degradation product 28 -> keratan sulfate I, degradation product 29 + N-acetylglucosamine  (lysosome)
   Genes: HEXD

17744. MAR07410_EXP_3, EC 3.2.1.52
   H2O + keratan sulfate I, degradation product 28 -> keratan sulfate I, degradation product 29 + N-acetylglucosamine  (lysosome)
   Genes: HEXA

17745. MAR07411_EXP_1, EC 3.2.1.52
   2 H2O + keratan sulfate I, degradation product 27 -> H+ + keratan sulfate I, degradation product 29 + N-acetylglucosamine + sulfate  (lysosome)
   Genes: HEXB

17746. MAR07411_EXP_2, EC 3.2.1.52
   2 H2O + keratan sulfate I, degradation product 27 -> H+ + keratan sulfate I, degradation product 29 + N-acetylglucosamine + sulfate  (lysosome)
   Genes: HEXD

17747. MAR07411_EXP_3, EC 3.2.1.52
   2 H2O + keratan sulfate I, degradation product 27 -> H+ + keratan sulfate I, degradation product 29 + N-acetylglucosamine + sulfate  (lysosome)
   Genes: HEXA

17748. MAR07406_EXP_2, EC 3.2.1.52
   H2O + keratan sulfate I, degradation product 25 -> keratan sulfate I, degradation product 26 + N-acetylglucosamine  (lysosome)
   Genes: HEXD

17749. MAR07406_EXP_3, EC 3.2.1.52
   H2O + keratan sulfate I, degradation product 25 -> keratan sulfate I, degradation product 26 + N-acetylglucosamine  (lysosome)
   Genes: HEXA

17750. MAR07407_EXP_1, EC 3.2.1.52
   2 H2O + keratan sulfate I, degradation product 24 -> H+ + keratan sulfate I, degradation product 26 + N-acetylglucosamine + sulfate  (lysosome)
   Genes: HEXB

17751. MAR07407_EXP_2, EC 3.2.1.52
   2 H2O + keratan sulfate I, degradation product 24 -> H+ + keratan sulfate I, degradation product 26 + N-acetylglucosamine + sulfate  (lysosome)
   Genes: HEXD

17752. MAR07407_EXP_3, EC 3.2.1.52
   2 H2O + keratan sulfate I, degradation product 24 -> H+ + keratan sulfate I, degradation product 26 + N-acetylglucosamine + sulfate  (lysosome)
   Genes: HEXA

17753. MAR07402_EXP_2, EC 3.2.1.52
   H2O + keratan sulfate I, degradation product 22 -> keratan sulfate I, degradation product 23 + N-acetylglucosamine  (lysosome)
   Genes: HEXD

17754. MAR07402_EXP_3, EC 3.2.1.52
   H2O + keratan sulfate I, degradation product 22 -> keratan sulfate I, degradation product 23 + N-acetylglucosamine  (lysosome)
   Genes: HEXA

17755. MAR07403_EXP_1, EC 3.2.1.52
   2 H2O + keratan sulfate I, degradation product 21 -> H+ + keratan sulfate I, degradation product 23 + N-acetylglucosamine + sulfate  (lysosome)
   Genes: HEXB

17756. MAR07403_EXP_2, EC 3.2.1.52
   2 H2O + keratan sulfate I, degradation product 21 -> H+ + keratan sulfate I, degradation product 23 + N-acetylglucosamine + sulfate  (lysosome)
   Genes: HEXD

17757. MAR07403_EXP_3, EC 3.2.1.52
   2 H2O + keratan sulfate I, degradation product 21 -> H+ + keratan sulfate I, degradation product 23 + N-acetylglucosamine + sulfate  (lysosome)
   Genes: HEXA

17758. MAR07399_EXP_2, EC 3.2.1.52
   H2O + keratan sulfate I, degradation product 19 -> keratan sulfate I, degradation product 20 + N-acetylglucosamine  (lysosome)
   Genes: HEXD

17759. MAR07399_EXP_3, EC 3.2.1.52
   H2O + keratan sulfate I, degradation product 19 -> keratan sulfate I, degradation product 20 + N-acetylglucosamine  (lysosome)
   Genes: HEXA

17760. MAR07398_EXP_1, EC 3.2.1.52
   2 H2O + keratan sulfate I, degradation product 18 -> H+ + keratan sulfate I, degradation product 20 + N-acetylglucosamine + sulfate  (lysosome)
   Genes: HEXB

17761. MAR07398_EXP_2, EC 3.2.1.52
   2 H2O + keratan sulfate I, degradation product 18 -> H+ + keratan sulfate I, degradation product 20 + N-acetylglucosamine + sulfate  (lysosome)
   Genes: HEXD

17762. MAR07398_EXP_3, EC 3.2.1.52
   2 H2O + keratan sulfate I, degradation product 18 -> H+ + keratan sulfate I, degradation product 20 + N-acetylglucosamine + sulfate  (lysosome)
   Genes: HEXA

17763. MAR07394_EXP_2, EC 3.2.1.52
   H2O + keratan sulfate I, degradation product 16 -> keratan sulfate I, degradation product 17 + N-acetylglucosamine  (lysosome)
   Genes: HEXD

17764. MAR07394_EXP_3, EC 3.2.1.52
   H2O + keratan sulfate I, degradation product 16 -> keratan sulfate I, degradation product 17 + N-acetylglucosamine  (lysosome)
   Genes: HEXA

17765. MAR07395_EXP_1, EC 3.2.1.52
   2 H2O + keratan sulfate I, degradation product 15 -> H+ + keratan sulfate I, degradation product 17 + N-acetylglucosamine + sulfate  (lysosome)
   Genes: HEXB

17766. MAR07395_EXP_2, EC 3.2.1.52
   2 H2O + keratan sulfate I, degradation product 15 -> H+ + keratan sulfate I, degradation product 17 + N-acetylglucosamine + sulfate  (lysosome)
   Genes: HEXD

17767. MAR07395_EXP_3, EC 3.2.1.52
   2 H2O + keratan sulfate I, degradation product 15 -> H+ + keratan sulfate I, degradation product 17 + N-acetylglucosamine + sulfate  (lysosome)
   Genes: HEXA

17768. MAR07390_EXP_2, EC 3.2.1.52
   H2O + keratan sulfate I, degradation product 13 -> keratan sulfate I, degradation product 14 + N-acetylglucosamine  (lysosome)
   Genes: HEXD

17769. MAR07390_EXP_3, EC 3.2.1.52
   H2O + keratan sulfate I, degradation product 13 -> keratan sulfate I, degradation product 14 + N-acetylglucosamine  (lysosome)
   Genes: HEXA

17770. MAR07391_EXP_1, EC 3.2.1.52
   2 H2O + keratan sulfate I, degradation product 12 -> H+ + keratan sulfate I, degradation product 14 + N-acetylglucosamine + sulfate  (lysosome)
   Genes: HEXB

17771. MAR07391_EXP_2, EC 3.2.1.52
   2 H2O + keratan sulfate I, degradation product 12 -> H+ + keratan sulfate I, degradation product 14 + N-acetylglucosamine + sulfate  (lysosome)
   Genes: HEXD

17772. MAR07391_EXP_3, EC 3.2.1.52
   2 H2O + keratan sulfate I, degradation product 12 -> H+ + keratan sulfate I, degradation product 14 + N-acetylglucosamine + sulfate  (lysosome)
   Genes: HEXA

17773. MAR07386_EXP_2, EC 3.2.1.52
   H2O + keratan sulfate I, degradation product 10 -> keratan sulfate I, degradation product 11 + N-acetylglucosamine  (lysosome)
   Genes: HEXD

17774. MAR07386_EXP_3, EC 3.2.1.52
   H2O + keratan sulfate I, degradation product 10 -> keratan sulfate I, degradation product 11 + N-acetylglucosamine  (lysosome)
   Genes: HEXA

17775. MAR07387_EXP_1, EC 3.2.1.52
   2 H2O + keratan sulfate I, degradation product 9 -> H+ + keratan sulfate I, degradation product 11 + N-acetylglucosamine + sulfate  (lysosome)
   Genes: HEXB

17776. MAR07387_EXP_2, EC 3.2.1.52
   2 H2O + keratan sulfate I, degradation product 9 -> H+ + keratan sulfate I, degradation product 11 + N-acetylglucosamine + sulfate  (lysosome)
   Genes: HEXD

17777. MAR07387_EXP_3, EC 3.2.1.52
   2 H2O + keratan sulfate I, degradation product 9 -> H+ + keratan sulfate I, degradation product 11 + N-acetylglucosamine + sulfate  (lysosome)
   Genes: HEXA

17778. MAR07383_EXP_2, EC 3.2.1.52
   2 H2O + keratan sulfate I, degradation product 7 -> keratan sulfate I, degradation product 8 + 2 N-acetylglucosamine  (lysosome)
   Genes: HEXD

17779. MAR07383_EXP_3, EC 3.2.1.52
   2 H2O + keratan sulfate I, degradation product 7 -> keratan sulfate I, degradation product 8 + 2 N-acetylglucosamine  (lysosome)
   Genes: HEXA

17780. MAR07382_EXP_1, EC 3.2.1.52
   3 H2O + keratan sulfate I, degradation product 6 -> H+ + keratan sulfate I, degradation product 8 + 2 N-acetylglucosamine + sulfate  (lysosome)
   Genes: HEXB

17781. MAR07382_EXP_2, EC 3.2.1.52
   3 H2O + keratan sulfate I, degradation product 6 -> H+ + keratan sulfate I, degradation product 8 + 2 N-acetylglucosamine + sulfate  (lysosome)
   Genes: HEXD

17782. MAR07382_EXP_3, EC 3.2.1.52
   3 H2O + keratan sulfate I, degradation product 6 -> H+ + keratan sulfate I, degradation product 8 + 2 N-acetylglucosamine + sulfate  (lysosome)
   Genes: HEXA

17783. MAR07375_EXP_2, EC 3.2.1.51
   H2O + keratan sulfate I -> 6-deoxy-L-galactose + keratan sulfate I, degradation product 1  (lysosome)
   Genes: FUCA1

17784. MAR07436_EXP_1, EC 2.4.1.41
   [protein]-L-serine + UDP-N-acetyl-D-galactosamine -> H+ + Tn-antigen + UDP  (Golgi apparatus)
   Genes: GALNT16

17785. MAR07436_EXP_10, EC 2.4.1.41
   [protein]-L-serine + UDP-N-acetyl-D-galactosamine -> H+ + Tn-antigen + UDP  (Golgi apparatus)
   Genes: GALNT1

17786. MAR07436_EXP_11, EC 2.4.1.41
   [protein]-L-serine + UDP-N-acetyl-D-galactosamine -> H+ + Tn-antigen + UDP  (Golgi apparatus)
   Genes: GALNT2

17787. MAR07436_EXP_12, EC 2.4.1.41
   [protein]-L-serine + UDP-N-acetyl-D-galactosamine -> H+ + Tn-antigen + UDP  (Golgi apparatus)
   Genes: GALNT13

17788. MAR07436_EXP_13, EC 2.4.1.41
   [protein]-L-serine + UDP-N-acetyl-D-galactosamine -> H+ + Tn-antigen + UDP  (Golgi apparatus)
   Genes: GALNT14

17789. MAR07436_EXP_14, EC 2.4.1.41
   [protein]-L-serine + UDP-N-acetyl-D-galactosamine -> H+ + Tn-antigen + UDP  (Golgi apparatus)
   Genes: GALNT10